blankName (QuantitativeBiology/ai-hackathon-humangem): Artificial reactions
Organism: Homo sapiens
18 reactions.

1. MAR09725
   NADP+ [cytosol] + NADPH [nucleus] <=> NADP+ [nucleus] + NADPH [cytosol]

2. MAR00023
   11-cis-retinol [cytosol] + 18-hydroxy-all-trans-retinoate [cytosol] + 18-hydroxy-all-trans-retinoate [endoplasmic reticulum] + 4-hydroxyvitamin A1 [cytosol] + 4-hydroxyvitamin A1 [endoplasmic reticulum] + 4-OH-13-cis-retinal [cytosol] + 4-OH-13-cis-retinal [endoplasmic reticulum] + 4-OH-retinal [cytosol] + 4-OH-retinal [endoplasmic reticulum] + 4-oxo-13-cis-retinoate [endoplasmic reticulum] + 4-oxo-9-cis-retinal [cytosol] + 4-oxo-9-cis-retinal [endoplasmic reticulum] + 4-oxo-9-cis-retinoyl-beta-glucuronide [cytosol] + 4-oxo-9-cis-retinoyl-beta-glucuronide [endoplasmic reticulum] + 4-oxo-all-trans-retinoate [cytosol] + 4-oxo-all-trans-retinoate [endoplasmic reticulum] + 4-oxoretinol [cytosol] + 5,8-epoxy-13-cis-retinoate [cytosol] + 9-cis-retinol [cytosol] + N-retinylidene-N-retinylethanolamine [cytosol] => vitamin A derivatives [cytosol]

3. MAR00022
   [protein]-N6-(lipoyl)lysine [cytosol] + biotin [cytosol] + CoA [cytosol] + cobamide-coenzyme [mitochondria] + cytochrome-C [mitochondria] + FADH2 [cytosol] + L-carnitine [cytosol] + NADH [cytosol] + NADPH [cytosol] + riboflavin [cytosol] + tetrahydrobiopterin [cytosol] + THF [cytosol] + ubiquinol [mitochondria] + 0.1 vitamin A derivatives [cytosol] + 0.1 vitamin D derivatives [cytosol] + 0.1 vitamin E derivatives [cytosol] => cofactors and vitamins [cytosol]

4. MAR00021
   alanine [cytosol] + arginine [cytosol] + asparagine [cytosol] + aspartate [cytosol] + cholesterol [cytosol] + cholesterol-ester pool [endoplasmic reticulum] + CL pool [cytosol] + cysteine [cytosol] + DNA [nucleus] + DNA-5-methylcytosine [nucleus] + glutamate [cytosol] + glutamine [cytosol] + glycine [cytosol] + histidine [cytosol] + isoleucine [cytosol] + leucine [cytosol] + lipid droplet [cytosol] + lysine [cytosol] + methionine [cytosol] + phenylalanine [cytosol] + phosphatidate-LD-TAG pool [cytosol] + PI pool [cytosol] + proline [cytosol] + RNA [cytosol] + serine [cytosol] + SM pool [cytosol] + threonine [cytosol] + tryptophan [cytosol] + tyrosine [cytosol] + valine [cytosol] + glycogen [cytosol] + cofactors and vitamins [cytosol] => biomass [cytosol] Closed in the default model.

5. HMR Biomass Renal Cancer Reaction, EC 2.5.1.18
   0.0031466 1,2-diacylglycerol-LD-TAG pool [cytosol] + 0.0012642 2-lysolecithin pool [cytosol] + 0.11871 alanine [cytosol] + 0.0009274 arginine [cytosol] + 0.012056 asparagine [cytosol] + 0.69277 aspartate [cytosol] + 0.0082708 cholesterol [cytosol] + 0.0065713 cholesterol-ester pool [endoplasmic reticulum] + 0.00057356 CL pool [cytosol] + 0.0012056 cysteine [cytosol] + 0.007581 DNA [nucleus] + 0.16786 glutamate [cytosol] + 0.19104 glutamine [cytosol] + 0.13911 glycine [cytosol] + 0.028749 histidine [cytosol] + 0.0037096 isoleucine [cytosol] + 0.011129 leucine [cytosol] + 0.009274 lysine [cytosol] + 0.0018548 methionine [cytosol] + 0.017171 PC-LD pool [cytosol] + 0.020051 PE-LD pool [cytosol] + 0.0037096 phenylalanine [cytosol] + 0.016414 phosphatidate-LD-TAG pool [cytosol] + 0.0030972 PI pool [cytosol] + 0.017992 proline [cytosol] + 0.005891 PS-LD pool [cytosol] + 0.0308145 RNA [cytosol] + 0.037096 serine [cytosol] + 0.0024143 SM pool [cytosol] + 0.027482 TAG-LD pool [cytosol] + 0.020403 threonine [cytosol] + 0.0009274 tryptophan [cytosol] + 0.0055644 tyrosine [cytosol] + 0.012056 valine [cytosol] + 0.26551 glycogen [cytosol] + 0.001 cofactors and vitamins [cytosol] + 0.0038601 1-acylglycerol-3P pool [cytosol] => biomass [cytosol] Closed in the default model.

6. MAR00033
   24-oxo-1alpha,23,25-trihydroxyvitamin D3 [cytosol] + 24-oxo-1alpha,23,25-trihydroxyvitamin D3 [mitochondria] + 25-hydroxyvitamin D3-26,23-lactone [cytosol] + 25-hydroxyvitamin D3-26,23-lactone [mitochondria] => vitamin D derivatives [cytosol]

7. MAR00034
   3-carboxy-alpha-chromanol + gamma-CEHC-glucuronide => vitamin E derivatives  (cytosol)

8. MAR00035
   (1aalpha,2beta,3alpha,11calpha)-1a,2,3,11c-tetrahydro-6,11-dimethylbenzo[6,7]phenanthro[3,4-b]oxirene-2,3-diol [cytosol] + (1R)-hydroxy-(2R)-glutathionyl-1,2-dihydronaphthalene [cytosol] + (1S)-hydroxy-(2S)-glutathionyl-1,2-dihydronaphthalene [cytosol] + 1,2-dihydroxy-3,4-epoxy-1,2,3,4-tetrahydronaphthalene [cytosol] + 1,2-naphthoquinone [cytosol] + 1,4-naphthoquinone [cytosol] + 1-naphthylamine [cytosol] + 1-nitro-5,6-dihydroxy-dihydronaphthalene [cytosol] + 1-nitro-5-glutathionyl-6-hydroxy-5,6-dihydronaphthalene [cytosol] + 1-nitro-5-hydroxy-6-glutathionyl-5,6-dihydronaphthalene [cytosol] + 1-nitro-7-glutathionyl-8-hydroxy-7,8-dihydronaphthalene [cytosol] + 1-nitro-7-hydroxy-8-glutathionyl-7,8-dihydronaphthalene [cytosol] + 2,2-dichloro-1,1-ethanediol [cytosol] + 2,3-dihydro-2-S-glutathionyl-3-hydroxy bromobenzene [cytosol] + 2-bromophenol [cytosol] + 3,4-dihydro-3-hydroxy-4-S-glutathionyl bromobenzene [cytosol] + 3-succinoylpyridine [cytosol] + 4-(methylnitrosamino)-1-(1-oxido-3-pyridinyl)-1-butanone [cytosol] + 4-(methylnitrosamino)-1-(3-pyridyl)-1-butanol glucuronide [cytosol] + 4-(methylnitrosamino)-1-(3-pyridyl-N-oxide)-1-butanol [cytosol] + 4,5-dihydro-4-hydroxy-5-S-glutathionyl-benzo[a]pyrene [cytosol] + 4-bromo-3,5-cyclohexadiene-1,2-dione [cytosol] + 6-[2,3-dihydroxy-1-(hydroxymethyl)propyl]-1,2-dihydro-7-hydroxy-9-methoxy-cyclopenta[c][1]benzopyran-3,4-dione [cytosol] + 7,8-dihydro-7-hydroxy-8-S-glutathionyl-benzo[a]pyrene [cytosol] + 7-hydroxymethyl-12-methylbenz[a]anthracene sulfate [cytosol] + 9-hydroxybenzo[a]pyrene-4,5-oxide [cytosol] + aflatoxin B1-endo-8,9-epoxide [cytosol] + aflatoxin B1-exo-8,9-epoxide-GSH [cytosol] + aflatoxin M1-8,9-epoxide [cytosol] + aflatoxin Q1 [cytosol] + benzo[a]pyrene-7,8-dihydrodiol-9,10-oxide [cytosol] + dichloroacetate [cytosol] + gamma-hydroxy-3-pyridinebutanoate [cytosol] + 2 hydrobromic acid [cytosol] + hydrochloride [cytosol] + nitrogen [cytosol] + NNAL-N-glucuronide [cytosol] + N-nitrosomethanamine [cytosol] + S-(1,2-dichlorovinyl)glutathione [cytosol] + S-(2,2-dichloro-1-hydroxy)ethyl glutathione [cytosol] + S-(2-hydroxyethyl)glutathione [cytosol] + trans-5,6-dihydro-5,6-dihydroxy-7,12-dimethylbenz[a]anthracene [cytosol] + trichloroethanol glucuronide [cytosol] => xenobiotics [extracellular]

9. MAR00036
   (11R)-HPETE [cytosol] + (13E)-11alpha-hydroxy-9,15-dioxoprost-13-enoate [cytosol] + (13E)-tetranor-16-carboxy-LTE4 [peroxisome] + (18R)-HEPE [cytosol] + 10,11-dihydro-12R-hydroxy-LTC4 [cytosol] + 10,11-dihydro-12R-hydroxy-LTC4 [mitochondria] + 10,11-dihydro-12R-hydroxy-LTC4 [peroxisome] + 10-HETE [cytosol] + 10-HETE [endoplasmic reticulum] + 10-hydroxy-octadec-(12Z)-enoate-9-beta-D-glucuronide [cytosol] + 10-hydroxy-octadec-(12Z)-enoate-9-beta-D-glucuronide [endoplasmic reticulum] + 11,12,15-THETA [cytosol] + 11,12-DHET [cytosol] + 11,12-dihydroxy-(5E,7E,9E,14Z)-eicosatetraenoate [cytosol] + 11,14,15-THETA [cytosol] + 11,15-cyclo-8,12,14-trihydroxy-(5Z,9E)-eicosadienoic acid [cytosol] + 11beta-hydroxyandrost-4-ene-3,17-dione [cytosol] + 11beta-hydroxyandrost-4-ene-3,17-dione [mitochondria] + 11beta-hydroxyandrost-4-ene-3,17-dione [endoplasmic reticulum] + 11-dehydro-thromboxane B2 [cytosol] + 11-HETE [cytosol] + 11-HpODE [cytosol] + 11-trans-LTE4 [cytosol] + 12(R)-HPETE [cytosol] + 12(S)-HHT [cytosol] + 12,20-diHETE [cytosol] + 12,20-diHETE [endoplasmic reticulum] + 12,20-dioxo-LTB4 [cytosol] + 12-epi-LTB4 [cytosol] + 12-hetre [cytosol] + 12-hydroperoxyeicosatetraenoate-glyceryl-ester [cytosol] + 12-hydroxy-13-O-D-glucuronoside-octadec-(9Z)-enoate [cytosol] + 12-hydroxy-13-O-D-glucuronoside-octadec-(9Z)-enoate [endoplasmic reticulum] + 12-hydroxy-arachidonate [endoplasmic reticulum] + 12-O-D-glucuronoside-13-hydroxyoctadec-(9Z)-enoate [cytosol] + 12-O-D-glucuronoside-13-hydroxyoctadec-(9Z)-enoate [endoplasmic reticulum] + 12-oxo-10,11-dihydro-20-COOH-LTB4 [cytosol] + 12-oxo-10,11-dihydro-20-COOH-LTB4 [endoplasmic reticulum] + 12-oxo-c-LTB3 [endoplasmic reticulum] + 12-oxoETE [cytosol] + 13(S)-HODE [cytosol] + 13,14-dihydro-15-keto-PGD2 [cytosol] + 13,14-dihydro-lipoxin A4 [cytosol] + 13-cis-retinoyl-beta-D-glucuronide [endoplasmic reticulum] + 13-HETE [cytosol] + 14,15-DHET [cytosol] + 14,15-EET [endoplasmic reticulum] + 15(S)-HEPE [cytosol] + 15(S)-HETrE [cytosol] + 15-deoxy-delta-12,14-PGD2 [cytosol] + 15-deoxy-delta-12,14-PGJ2 [cytosol] + 15-deoxy-PGD2 [cytosol] + 15-epi-lipoxin A4 [cytosol] + 15-epi-lipoxin A4 [peroxisome] + 15-epi-lipoxin A4 [endoplasmic reticulum] + 15-epi-lipoxin A5 [cytosol] + 15-epi-lipoxin A5 [peroxisome] + 15-epi-lipoxin A5 [endoplasmic reticulum] + 15-epi-lipoxin B4 [cytosol] + 15-epi-lipoxin B4 [peroxisome] + 15-epi-lipoxin B4 [endoplasmic reticulum] + 15-epi-lipoxin B5 [cytosol] + 15-epi-lipoxin B5 [peroxisome] + 15-epi-lipoxin B5 [endoplasmic reticulum] + 15-keto-prostaglandin F2alpha [cytosol] + 15-oxo-prostaglandin E2-glyceryl ester [cytosol] + 16(R)-HETE [cytosol] + 16,18-oxo-18-CoA-dinor-LTE4 [peroxisome] + 17-HETE [cytosol] + 18-COOH-LTB4 [mitochondria] + 18-COOH-LTE4 [peroxisome] + 18-HETE [cytosol] + 18-hydroxy-arachidonate [endoplasmic reticulum] + 19(S)-HETE [cytosol] + 20-hydroxy-5S-HETE [cytosol] + 20-hydroxy-LTB5 [cytosol] + 20-hydroxy-LTB5 [endoplasmic reticulum] + 20-OH-hepoxilin A3 [cytosol] + 20-OH-hepoxilin A3 [endoplasmic reticulum] + 20-trihydroxy-LTB4 [cytosol] + 3(S),10(R)-OH-octadeca-6-trans-4,12-cis-trienoate [mitochondria] + 3(S),10(R)-OH-octadeca-6-trans-4,12-cis-trienoate [peroxisome] + 5(S),6(S)-epoxy-15(R)-HEPE [nucleus] + 5(S)-HEPE [peroxisome] + 5(S)-HpEPE [nucleus] + 5,12,18R-TriHEPE [cytosol] + 5,12,20-TriHETE [cytosol] + 5,12-dihydroxy-(6E)-LTB5 [cytosol] + 5,15-DiHETE [cytosol] + 5,6-DHET [cytosol] + 5,6-EET [endoplasmic reticulum] + 5,6-epoxy-(8Z)-tetradecenoic acid [cytosol] + 5-oxo-12(R)-hydroxy-eicosa-(8E,10E,14Z)-trienoyl-CoA [cytosol] + 5-oxo-12(R)-hydroxy-eicosa-(8E,10E,14Z)-trienoyl-CoA [endoplasmic reticulum] + 5-oxo-12(S)-hydroxy-eicosa-(8E,10E,14Z)-trienoyl-CoA [cytosol] + 5-oxo-12(S)-hydroxy-eicosa-(8E,10E,14Z)-trienoyl-CoA [endoplasmic reticulum] + 6,7-dihydro-12-epi-LTB4 [cytosol] + 6,7-dihydro-12-epi-LTB4 [mitochondria] + 6,7-dihydro-12-epi-LTB4 [peroxisome] + 6,7-dihydro-LTB4 [cytosol] + 6,7-dihydro-LTB4 [mitochondria] + 6,7-dihydro-LTB4 [peroxisome] + 6,7-dihydro-LTB4 [endoplasmic reticulum] + 6-oxo-prostaglandin E1 [cytosol] + 6-oxo-prostaglandin F1alpha [endoplasmic reticulum] + 6-trans-12-epi-LTB4 [cytosol] + 6-trans-12-epi-LTB4 [mitochondria] + 6-trans-12-epi-LTB4 [peroxisome] + 6-trans-LTB4 [cytosol] + 6-trans-LTB4 [mitochondria] + 6-trans-LTB4 [peroxisome] + 7-HETE [cytosol] + 8(S)-HETE [cytosol] + 8,9-DHET [cytosol] + 8,9-EET [endoplasmic reticulum] + 8,9-epoxy-(5Z)-tetradecenoic acid [cytosol] + 8-HETE [cytosol] + 9-HETE [cytosol] + hepoxilin A3-c [cytosol] + hepoxilin A3-c [peroxisome] + leukotriene D5 [cytosol] + lipoxin A4 [nucleus] + lipoxin A4 [peroxisome] + lipoxin A4 [endoplasmic reticulum] + lipoxin B4 [peroxisome] + lipoxin B4 [endoplasmic reticulum] + malonic-dialdehyde [cytosol] + N-acetyl-LTE4 [cytosol] + N-acetyl-LTE4 [nucleus] + omega-carboxy-trinor-LTB4 [mitochondria] + omega-carboxy-trinor-LTB4 [peroxisome] + prostaglandin E2 [endoplasmic reticulum] + prostaglandin E3 [nucleus] + prostaglandin H1 [endoplasmic reticulum] + prostaglandin J2 [endoplasmic reticulum] + prostaglandin-PGB2-glyceryl ester [cytosol] + prostaglandin-PGE2-1-glyceryl ester [cytosol] + prostaglandin-PGE2-3-glyceryl ester [cytosol] + S-(11-hydroxy-9-deoxy-delta12-PGD2)-glutathione [cytosol] + S-(11-OH-9-deoxy-delta9,12-PGD2)-glutathione [cytosol] + S-(PGA1)-glutathione [cytosol] + S-(PGA2)-glutathione [cytosol] + S-(PGJ2)-glutathione [cytosol] + trioxilin A3 [cytosol] + trioxilin A3 [peroxisome] + trioxilin A3 [endoplasmic reticulum] + trioxilin B3 [cytosol] => arachidonate derivatives [extracellular]

10. MAR00037
   16alpha-hydroxyestrone [cytosol] + 16alpha-hydroxyestrone [endoplasmic reticulum] + 19-hydroxytestosterone [endoplasmic reticulum] + 21-hydroxyallopregnanolone [cytosol] + 27alpha-hydroxy-7-dehydrocholesterol [cytosol] + 2-hydroxy-17beta-estradiol-1-S-glutathione [cytosol] + 2-hydroxy-17beta-estradiol-1-S-glutathione [mitochondria] + 2-hydroxy-17beta-estradiol-1-S-glutathione [peroxisome] + 2-hydroxy-17beta-estradiol-1-S-glutathione [endoplasmic reticulum] + 2-hydroxy-17beta-estradiol-4-S-glutathione [cytosol] + 2-hydroxy-17beta-estradiol-4-S-glutathione [mitochondria] + 2-hydroxy-17beta-estradiol-4-S-glutathione [peroxisome] + 2-hydroxy-17beta-estradiol-4-S-glutathione [endoplasmic reticulum] + 2-hydroxy-3-methoxy-17beta-estradiol [cytosol] + 2-hydroxy-3-methoxyestrone [cytosol] + 2-hydroxyestradiol-17beta [lysosome] + 2-hydroxyestradiol-17beta [endoplasmic reticulum] + 2-hydroxyestrone-1-S-glutathione [cytosol] + 2-hydroxyestrone-1-S-glutathione [mitochondria] + 2-hydroxyestrone-1-S-glutathione [peroxisome] + 2-hydroxyestrone-1-S-glutathione [endoplasmic reticulum] + 2-hydroxyestrone-4-S-glutathione [cytosol] + 2-hydroxyestrone-4-S-glutathione [mitochondria] + 2-hydroxyestrone-4-S-glutathione [peroxisome] + 2-hydroxyestrone-4-S-glutathione [endoplasmic reticulum] + 2-methoxyestradiol-17beta [cytosol] + 2-methoxyestrone [cytosol] + 2-methoxyestrone [endoplasmic reticulum] + 3alpha,7alpha,12alpha,25-tetrahydroxy-5beta-cholestane-24-one [endoplasmic reticulum] + 3-monoiodo-L-thyronine [endoplasmic reticulum] + 3-O-methyldopa [cytosol] + 4-(2-amino-3-hydroxyphenyl)-4-oxobutanoic acid-O-glucoside [cytosol] + 4-(methylnitrosamino)-1-(1-oxido-3-pyridinyl)-1-butanone [cytosol] + 4,6,7-trihydroxy-1,2,3,4-tetrahydroisoquinoline [cytosol] + 4,6-dihydroxyquinoline [cytosol] + 4,8-dihydroxyquinoline [cytosol] + 4-hydroxy-17beta-estradiol-2-S-glutathione [cytosol] + 4-hydroxy-17beta-estradiol-2-S-glutathione [mitochondria] + 4-hydroxy-17beta-estradiol-2-S-glutathione [peroxisome] + 4-hydroxy-17beta-estradiol-2-S-glutathione [endoplasmic reticulum] + 4-hydroxy-2-nonenal [cytosol] + 4-hydroxyestrone-2-S-glutathione [cytosol] + 4-hydroxyestrone-2-S-glutathione [mitochondria] + 4-hydroxyestrone-2-S-glutathione [peroxisome] + 4-hydroxyestrone-2-S-glutathione [endoplasmic reticulum] + 4-methoxy-17beta-estradiol [cytosol] + 4-methoxyestrone [cytosol] + allopregnanolone [cytosol] + estrone-2,3-semiquinone [endoplasmic reticulum] + estrone-3,4-semiquinone [endoplasmic reticulum] + methaneselenol [cytosol] => steroids [extracellular]

11. Generic Human Biomass Reaction
   0.505626 alanine [cytosol] + 0.35926 arginine [cytosol] + 0.279425 asparagine [cytosol] + 0.352607 aspartate [cytosol] + 20.7045 ATP [cytosol] + 0.020401 cholesterol [cytosol] + 0.011658 CL pool [cytosol] + 0.039036 CTP [cytosol] + 0.046571 cysteine [cytosol] + 0.013183 dATP [nucleus] + 0.009442 dCTP [nucleus] + 0.009898 dGTP [nucleus] + 0.013091 dTTP [nucleus] + 0.275194 glucose-6-phosphate [cytosol] + 0.385872 glutamate [cytosol] + 0.325996 glutamine [cytosol] + 0.538891 glycine [cytosol] + 0.036117 GTP [cytosol] + 20.6508 H2O [cytosol] + 0.126406 histidine [cytosol] + 0.286078 isoleucine [cytosol] + 0.545544 leucine [cytosol] + 0.592114 lysine [cytosol] + 0.153018 methionine [cytosol] + 0.154463 PC-LD pool [cytosol] + 0.055374 PE-LD pool [cytosol] + 0.259466 phenylalanine [cytosol] + 0.023315 PI pool [cytosol] + 0.412484 proline [cytosol] + 0.005829 PS-LD pool [cytosol] + 0.392525 serine [cytosol] + 0.017486 SM pool [cytosol] + 0.31269 threonine [cytosol] + 0.013306 tryptophan [cytosol] + 0.159671 tyrosine [cytosol] + 0.053446 UTP [cytosol] + 0.352607 valine [cytosol] + 0.002914 PG-CL pool [cytosol] => 20.6508 ADP [cytosol] + 20.6508 H+ [cytosol] + 20.6508 Pi [cytosol] + biomass [cytosol] Closed in the default model.

12. Biomass maintenance reaction without replication precursors
   0.50563 alanine + 0.35926 arginine + 0.27942 asparagine + 0.35261 aspartate + 20.7045 ATP + 0.020401 cholesterol + 0.011658 CL pool + 0.039036 CTP + 0.046571 cysteine + 0.27519 glucose-6-phosphate + 0.38587 glutamate + 0.326 glutamine + 0.53889 glycine + 0.036117 GTP + 20.6508 H2O + 0.12641 histidine + 0.28608 isoleucine + 0.54554 leucine + 0.59211 lysine + 0.15302 methionine + 0.15446 PC-LD pool + 0.055374 PE-LD pool + 0.25947 phenylalanine + 0.023315 PI pool + 0.41248 proline + 0.005829 PS-LD pool + 0.39253 serine + 0.017486 SM pool + 0.31269 threonine + 0.013306 tryptophan + 0.15967 tyrosine + 0.053446 UTP + 0.35261 valine + 0.002914 PG-CL pool => 20.6508 ADP + 20.6508 H+ + 20.6508 Pi + biomass  (cytosol) Closed in the default model.

13. Biomass maintenance reaction without replication, transcription, and translation precursors
   20.7045 ATP + 0.020401 cholesterol + 0.011658 CL pool + 0.27519 glucose-6-phosphate + 20.6508 H2O + 0.15446 PC-LD pool + 0.055374 PE-LD pool + 0.023315 PI pool + 0.005829 PS-LD pool + 0.017486 SM pool + 0.002914 PG-CL pool => 20.6508 ADP + 20.6508 H+ + 20.6508 Pi + biomass  (cytosol) Closed in the default model.

14. Protein pool for biomass reaction
   0.0721 glycyl-tRNA(gly) + 0.0801 L-alanyl-tRNA(ala) + 0.0512 L-arginyl-tRNA(arg) + 0.0375 L-asparaginyl-tRNA(asn) + 0.0556 L-aspartyl-tRNA(asp) + 0.0183 L-cysteinyl-tRNA(cys) + 0.0428 L-glutaminyl-tRNA(gln) + 0.0783 L-glutamyl-tRNA(glu) + 0.0228 L-histidyl-tRNA(his) + 0.0442 L-isoleucyl-tRNA(ile) + 0.0911 L-leucyl-tRNA(leu) + 0.0719 L-lysyl-tRNA(lys) + 0.0222 L-methionyl-tRNA(met) + 0.0368 L-phenylalanyl-tRNA(phe) + 0.051 L-prolyl-tRNA(pro) + 0.0661 L-seryl-tRNA(ser) + 0.0535 L-threonyl-tRNA(thr) + 0.0098 L-tryptophanyl-tRNA(trp) + 0.0281 L-tyrosyl-tRNA(tyr) + 0.0667 L-valyl-tRNA(val) => 0.0801 tRNA(ala) + 0.0512 tRNA(arg) + 0.0375 tRNA(asn) + 0.0556 tRNA(asp) + 0.0183 tRNA(cys) + 0.0428 tRNA(gln) + 0.0783 tRNA(glu) + 0.0721 tRNA(gly) + 0.0228 tRNA(his) + 0.0442 tRNA(ile) + 0.0911 tRNA(leu) + 0.0719 tRNA(lys) + 0.0222 tRNA(met) + 0.0368 tRNA(phe) + 0.051 tRNA(pro) + 0.0661 tRNA(ser) + 0.0535 tRNA(thr) + 0.0098 tRNA(trp) + 0.0281 tRNA(tyr) + 0.0667 tRNA(val) + protein pool biomass  (cytosol)

15. Generic human cell biomass reaction
   45 ATP [cytosol] + 0.0267 DNA [nucleus] + 45 H2O [cytosol] + 0.1124 RNA [cytosol] + 0.4062 glycogen [cytosol] + 5.3375 protein pool biomass [cytosol] + 0.2212 lipid pool biomass [cytosol] + 0.4835 metabolite pool biomass [cytosol] => 45 ADP [cytosol] + 45 H+ [cytosol] + 45 Pi [cytosol] + biomass [cytosol]

16. Lipid pool for biomass reaction
   0.1155 cholesterol + 0.0115 cholesterol-ester pool + 0.0205 CL pool + 0.5029 PC-LD pool + 0.1905 PE-LD pool + 0.0692 PI pool + 0.019 PS-LD pool + 0.0613 SM pool + 0.0096 PG-CL pool => lipid pool biomass  (cytosol)

17. Small metabolite pool for biomass reaction
   0.0043 (S)-dihydroorotate + 0.0014 2,3-bisphospho-D-glycerate + 0.0022 3-phospho-D-glycerate + 0.0025 3-phosphoserine + 0.0002 acetyl-CoA + 0.0033 ADP + 0.0046 AKG + 0.0404 alanine + 0.0002 AMP + 0.0015 arginine + 0.0012 asparagine + 0.0865 aspartate + 0.0271 ATP + 0.0034 citrate + 0.0234 CoA + 0.0052 CTP + 0.0005 cysteine + 0.0001 dAMP + 0.0002 dCMP + 0.0094 DHAP + 0.0088 fructose-1,6-bisphosphate + 0.0006 fructose-6-phosphate + 0.0028 fumarate + 0.0008 D-glyceraldehyde 3-phosphate + 0.0002 GDP + 0.0039 glucose-6-phosphate + 0.3694 glutamate + 0.0998 glutamine + 0.0215 glycine + 0.0001 GMP + 0.0179 GSH + 0.0001 GSSG + 0.0039 GTP + 0.0024 histidine + 0.0002 isocitrate + 0.0102 isoleucine + 0.0102 leucine + 0.0029 lysine + 0.0081 malate + 0.0037 methionine + 0.0029 NAD+ + 0.0004 NADH + 0.0002 NADP+ + 0.0004 NADPH + 0.0049 phenylalanine + 0.0102 phenylpyruvate + 0.0071 proline + 0.034 pyruvate + 0.0002 ribose-5-phosphate + 0.0282 serine + 0.0388 threonine + 0.001 tryptophan + 0.0054 tyrosine + 0.0008 UDP + 0.0088 UDP-glucose + 0.0006 UDP-glucuronate + 0.052 UDP-N-acetylglucosamine + 0.0102 UTP + 0.0088 valine => metabolite pool biomass  (cytosol)

18. Cofactors and vitamins pool for biomass reaction
   0.0345 11-cis-retinol [cytosol] + 0.0172 18-hydroxy-all-trans-retinoate [cytosol] + 0.0172 18-hydroxy-all-trans-retinoate [endoplasmic reticulum] + 0.0172 24-oxo-1alpha,23,25-trihydroxyvitamin D3 [cytosol] + 0.0172 24-oxo-1alpha,23,25-trihydroxyvitamin D3 [mitochondria] + 0.0172 25-hydroxyvitamin D3-26,23-lactone [cytosol] + 0.0172 25-hydroxyvitamin D3-26,23-lactone [mitochondria] + 0.0345 3-carboxy-alpha-chromanol [cytosol] + 0.0172 4-hydroxyvitamin A1 [cytosol] + 0.0172 4-hydroxyvitamin A1 [endoplasmic reticulum] + 0.0172 4-OH-13-cis-retinal [cytosol] + 0.0172 4-OH-13-cis-retinal [endoplasmic reticulum] + 0.0172 4-OH-retinal [cytosol] + 0.0172 4-OH-retinal [endoplasmic reticulum] + 0.0345 4-oxo-13-cis-retinoate [endoplasmic reticulum] + 0.0172 4-oxo-9-cis-retinal [cytosol] + 0.0172 4-oxo-9-cis-retinal [endoplasmic reticulum] + 0.0172 4-oxo-9-cis-retinoyl-beta-glucuronide [cytosol] + 0.0172 4-oxo-9-cis-retinoyl-beta-glucuronide [endoplasmic reticulum] + 0.0172 4-oxo-all-trans-retinoate [cytosol] + 0.0172 4-oxo-all-trans-retinoate [endoplasmic reticulum] + 0.0345 4-oxoretinol [cytosol] + 0.0345 5,8-epoxy-13-cis-retinoate [cytosol] + 0.0345 9-cis-retinol [cytosol] + 0.0345 biotin [cytosol] + 0.0345 cobamide-coenzyme [mitochondria] + 0.0345 FADH2 [cytosol] + 0.0345 gamma-CEHC-glucuronide [cytosol] + 0.0345 heme [mitochondria] + 0.0345 L-carnitine [cytosol] + 0.0345 lipoic acid [cytosol] + 0.0345 N-retinylidene-N-retinylethanolamine [cytosol] + 0.0345 pyridoxal-phosphate [cytosol] + 0.0345 riboflavin [cytosol] + 0.0345 tetrahydrobiopterin [cytosol] + 0.0345 THF [cytosol] + 0.0345 thiamin-PP [cytosol] + 0.0345 ubiquinol [mitochondria] => cofactor pool biomass [cytosol]